C_beijerinckii_791 (DriesClose/Validation-PaRMMoSaHN): sucrose biosynthesis III
Organism: an organism or community that the file does not name
4 reactions and 1 gene.

1. D-glucose-6-phosphate aldose-ketose-isomerase (rxn00558_c0), EC 5.3.1.9
   D-glucose-6-phosphate <=> D-fructose-6-phosphate  (cytosol)
   Genes: HFBJIN_01820

2. beta-D-Glucose 6-phosphate ketol-isomerase (rxn02380_c0), EC 5.3.1.9
   beta-D-Glucose 6-phosphate <=> D-fructose-6-phosphate  (cytosol)
   Genes: HFBJIN_01820

3. alpha-D-Glucose 6-phosphate ketol-isomerase (rxn01977_c0), EC 5.3.1.9
   D-glucose-6-phosphate <=> beta-D-Glucose 6-phosphate  (cytosol)
   Genes: HFBJIN_01820

4. alpha-D-Glucose 6-phosphate ketol-isomerase (rxn15364_c0), EC 5.3.1.9
   6-O-phosphonato-alpha-D-glucopyranose <=> 6-O-phosphonato-beta-D-fructofuranose  (cytosol)
   Genes: HFBJIN_01820